# Fatty acid metabolism - Aerococcus urinaehominis
KEGG pathway auh01212
Organism: Aerococcus urinaehominis (Prokaryotes > Bacteria > Bacilli > Aerococcus)
Derived from the reference map by orthology, which does not show that the pathway is active here.
Class: Pathway map

## Fatty acid biosynthesis, elongation (module M00083, complete in this genome)
Step 1: Acetyl-[acyl-carrier protein] + Malonyl-[acyl-carrier protein] => Acetoacetyl-[acp]. Acetyl-[acyl-carrier protein] + Malonyl-[acyl-carrier protein] <=> Acetoacetyl-[acp] + CO2 + Acyl-carrier protein (R04355, EC 2.3.1.179). Catalysed by 3-oxoacyl-[acyl-carrier-protein] synthase II: AWM75_00140.
Step 2: Acetoacetyl-[acp] => (3R)-3-Hydroxybutanoyl-[acyl-carrier protein]. (3R)-3-Hydroxybutanoyl-[acyl-carrier protein] + NADP+ <=> Acetoacetyl-[acp] + NADPH + H+ (R04533, EC 1.1.1.100). Catalysed by 3-oxoacyl-[acyl-carrier protein] reductase: AWM75_00135, AWM75_00590, AWM75_05400.
Step 3: (3R)-3-Hydroxybutanoyl-[acyl-carrier protein] => But-2-enoyl-[acyl-carrier protein]. (3R)-3-Hydroxybutanoyl-[acyl-carrier protein] <=> But-2-enoyl-[acyl-carrier protein] + H2O (R04428, EC 4.2.1.59). Catalysed by 3-hydroxyacyl-[acyl-carrier-protein] dehydratase: AWM75_00150.
Step 4: But-2-enoyl-[acyl-carrier protein] => Butyryl-[acp]. Butyryl-[acp] + NAD+ <=> But-2-enoyl-[acyl-carrier protein] + NADH + H+ (R04429, EC 1.3.1.9). Catalysed by enoyl-[acyl-carrier protein] reductase / trans-2-enoyl-CoA reductase (NAD+): AWM75_05625; enoyl-[acyl-carrier protein] reductase II: AWM75_00125.
Step 5: Butyryl-[acp] + Malonyl-[acyl-carrier protein] => 3-Oxohexanoyl-[acp]. Butyryl-[acp] + Malonyl-[acyl-carrier protein] <=> 3-Oxohexanoyl-[acp] + CO2 + Acyl-carrier protein (R04952, EC 2.3.1.179). Catalysed by 3-oxoacyl-[acyl-carrier-protein] synthase II: AWM75_00140.
Step 6: 3-Oxohexanoyl-[acp] => (3R)-3-Hydroxyhexanoyl-[acyl-carrier protein]. (3R)-3-Hydroxyhexanoyl-[acyl-carrier protein] + NADP+ <=> 3-Oxohexanoyl-[acp] + NADPH + H+ (R04953, EC 1.1.1.100). Catalysed by 3-oxoacyl-[acyl-carrier protein] reductase: AWM75_00135, AWM75_00590, AWM75_05400.
Step 7: (3R)-3-Hydroxyhexanoyl-[acyl-carrier protein] => trans-Hex-2-enoyl-[acp]. (3R)-3-Hydroxyhexanoyl-[acyl-carrier protein] <=> trans-Hex-2-enoyl-[acp] + H2O (R04954, EC 4.2.1.59). Catalysed by 3-hydroxyacyl-[acyl-carrier-protein] dehydratase: AWM75_00150.
Step 8: trans-Hex-2-enoyl-[acp] => Hexanoyl-[acp]. Hexanoyl-[acp] + NAD+ <=> trans-Hex-2-enoyl-[acp] + NADH + H+ (R04955, EC 1.3.1.9). Catalysed by enoyl-[acyl-carrier protein] reductase / trans-2-enoyl-CoA reductase (NAD+): AWM75_05625; enoyl-[acyl-carrier protein] reductase II: AWM75_00125.
Step 9: Hexanoyl-[acp] + Malonyl-[acyl-carrier protein] => 3-Oxooctanoyl-[acp]. Hexanoyl-[acp] + Malonyl-[acyl-carrier protein] <=> 3-Oxooctanoyl-[acp] + CO2 + Acyl-carrier protein (R04957, EC 2.3.1.179). Catalysed by 3-oxoacyl-[acyl-carrier-protein] synthase II: AWM75_00140.
Step 10: 3-Oxooctanoyl-[acp] => (3R)-3-Hydroxyoctanoyl-[acyl-carrier protein]. (3R)-3-Hydroxyoctanoyl-[acyl-carrier protein] + NADP+ <=> 3-Oxooctanoyl-[acp] + NADPH + H+ (R04536, EC 1.1.1.100). Catalysed by 3-oxoacyl-[acyl-carrier protein] reductase: AWM75_00135, AWM75_00590, AWM75_05400.
Step 11: (3R)-3-Hydroxyoctanoyl-[acyl-carrier protein] => trans-Oct-2-enoyl-[acp]. (3R)-3-Hydroxyoctanoyl-[acyl-carrier protein] <=> trans-Oct-2-enoyl-[acp] + H2O (R04537, EC 4.2.1.59). Catalysed by 3-hydroxyacyl-[acyl-carrier-protein] dehydratase: AWM75_00150.
Step 12: trans-Oct-2-enoyl-[acp] => Octanoyl-[acp]. Octanoyl-[acp] + NAD+ <=> trans-Oct-2-enoyl-[acp] + NADH + H+ (R04958, EC 1.3.1.9). Catalysed by enoyl-[acyl-carrier protein] reductase / trans-2-enoyl-CoA reductase (NAD+): AWM75_05625; enoyl-[acyl-carrier protein] reductase II: AWM75_00125.
Step 13: Octanoyl-[acp] + Malonyl-[acyl-carrier protein] => 3-Oxodecanoyl-[acp]. Octanoyl-[acp] + Malonyl-[acyl-carrier protein] <=> 3-Oxodecanoyl-[acp] + CO2 + Acyl-carrier protein (R04960, EC 2.3.1.179). Catalysed by 3-oxoacyl-[acyl-carrier-protein] synthase II: AWM75_00140.
Step 14: 3-Oxodecanoyl-[acp] => (3R)-3-Hydroxydecanoyl-[acyl-carrier protein]. (3R)-3-Hydroxydecanoyl-[acyl-carrier protein] + NADP+ <=> 3-Oxodecanoyl-[acp] + NADPH (R04534, EC 1.1.1.100). Catalysed by 3-oxoacyl-[acyl-carrier protein] reductase: AWM75_00135, AWM75_00590, AWM75_05400.
Step 15: (3R)-3-Hydroxydecanoyl-[acyl-carrier protein] => trans-Dec-2-enoyl-[acp]. (3R)-3-Hydroxydecanoyl-[acyl-carrier protein] <=> trans-Dec-2-enoyl-[acp] + H2O (R04535, EC 4.2.1.59). Catalysed by 3-hydroxyacyl-[acyl-carrier-protein] dehydratase: AWM75_00150.
Step 16: trans-Dec-2-enoyl-[acp] => Decanoyl-[acp]. Decanoyl-[acp] + NAD+ <=> trans-Dec-2-enoyl-[acp] + NADH + H+ (R04961, EC 1.3.1.9). Catalysed by enoyl-[acyl-carrier protein] reductase / trans-2-enoyl-CoA reductase (NAD+): AWM75_05625; enoyl-[acyl-carrier protein] reductase II: AWM75_00125.
Step 17: Decanoyl-[acp] + Malonyl-[acyl-carrier protein] => 3-Oxododecanoyl-[acp]. Decanoyl-[acp] + Malonyl-[acyl-carrier protein] <=> 3-Oxododecanoyl-[acp] + CO2 + Acyl-carrier protein (R04963, EC 2.3.1.179). Catalysed by 3-oxoacyl-[acyl-carrier-protein] synthase II: AWM75_00140.
Step 18: 3-Oxododecanoyl-[acp] => (3R)-3-Hydroxydodecanoyl-[acyl-carrier protein]. (3R)-3-Hydroxydodecanoyl-[acyl-carrier protein] + NADP+ <=> 3-Oxododecanoyl-[acp] + NADPH + H+ (R04964, EC 1.1.1.100). Catalysed by 3-oxoacyl-[acyl-carrier protein] reductase: AWM75_00135, AWM75_00590, AWM75_05400.
Step 19: (3R)-3-Hydroxydodecanoyl-[acyl-carrier protein] => trans-Dodec-2-enoyl-[acp]. (3R)-3-Hydroxydodecanoyl-[acyl-carrier protein] <=> trans-Dodec-2-enoyl-[acp] + H2O (R04965, EC 4.2.1.59). Catalysed by 3-hydroxyacyl-[acyl-carrier-protein] dehydratase: AWM75_00150.
Step 20: trans-Dodec-2-enoyl-[acp] => Dodecanoyl-[acyl-carrier protein]. Dodecanoyl-[acyl-carrier protein] + NAD+ <=> trans-Dodec-2-enoyl-[acp] + NADH + H+ (R04724, EC 1.3.1.9). Catalysed by enoyl-[acyl-carrier protein] reductase / trans-2-enoyl-CoA reductase (NAD+): AWM75_05625; enoyl-[acyl-carrier protein] reductase II: AWM75_00125.
Step 21: Dodecanoyl-[acyl-carrier protein] + Malonyl-[acyl-carrier protein] => 3-Oxotetradecanoyl-[acp]. Dodecanoyl-[acyl-carrier protein] + Malonyl-[acyl-carrier protein] <=> 3-Oxotetradecanoyl-[acp] + CO2 + Acyl-carrier protein (R04726, EC 2.3.1.179). Catalysed by 3-oxoacyl-[acyl-carrier-protein] synthase II: AWM75_00140.
Step 22: 3-Oxotetradecanoyl-[acp] => (3R)-3-Hydroxytetradecanoyl-[acyl-carrier protein]. (3R)-3-Hydroxytetradecanoyl-[acyl-carrier protein] + NADP+ <=> 3-Oxotetradecanoyl-[acp] + NADPH + H+ (R04566, EC 1.1.1.100). Catalysed by 3-oxoacyl-[acyl-carrier protein] reductase: AWM75_00135, AWM75_00590, AWM75_05400.
Step 23: (3R)-3-Hydroxytetradecanoyl-[acyl-carrier protein] => trans-Tetradec-2-enoyl-[acp]. (3R)-3-Hydroxytetradecanoyl-[acyl-carrier protein] <=> trans-Tetradec-2-enoyl-[acp] + H2O (R04568, EC 4.2.1.59). Catalysed by 3-hydroxyacyl-[acyl-carrier-protein] dehydratase: AWM75_00150.
Step 24: trans-Tetradec-2-enoyl-[acp] => Tetradecanoyl-[acp]. Tetradecanoyl-[acp] + NAD+ <=> trans-Tetradec-2-enoyl-[acp] + NADH + H+ (R04966, EC 1.3.1.9). Catalysed by enoyl-[acyl-carrier protein] reductase / trans-2-enoyl-CoA reductase (NAD+): AWM75_05625; enoyl-[acyl-carrier protein] reductase II: AWM75_00125.
Step 25: Tetradecanoyl-[acp] + Malonyl-[acyl-carrier protein] => 3-Oxohexadecanoyl-[acp]. Tetradecanoyl-[acp] + Malonyl-[acyl-carrier protein] <=> 3-Oxohexadecanoyl-[acp] + CO2 + Acyl-carrier protein (R04968, EC 2.3.1.179). Catalysed by 3-oxoacyl-[acyl-carrier-protein] synthase II: AWM75_00140.
Step 26: 3-Oxohexadecanoyl-[acp] => (3R)-3-Hydroxypalmitoyl-[acyl-carrier protein]. (3R)-3-Hydroxypalmitoyl-[acyl-carrier protein] + NADP+ <=> 3-Oxohexadecanoyl-[acp] + NADPH + H+ (R04543, EC 1.1.1.100). Catalysed by 3-oxoacyl-[acyl-carrier protein] reductase: AWM75_00135, AWM75_00590, AWM75_05400.
Step 27: (3R)-3-Hydroxypalmitoyl-[acyl-carrier protein] => trans-Hexadec-2-enoyl-[acp]. (3R)-3-Hydroxypalmitoyl-[acyl-carrier protein] <=> trans-Hexadec-2-enoyl-[acp] + H2O (R04544, EC 4.2.1.59). Catalysed by 3-hydroxyacyl-[acyl-carrier-protein] dehydratase: AWM75_00150.
Step 28: trans-Hexadec-2-enoyl-[acp] => Hexadecanoyl-[acp]. Hexadecanoyl-[acp] + NAD+ <=> trans-Hexadec-2-enoyl-[acp] + NADH + H+ (R04969, EC 1.3.1.9). Catalysed by enoyl-[acyl-carrier protein] reductase / trans-2-enoyl-CoA reductase (NAD+): AWM75_05625; enoyl-[acyl-carrier protein] reductase II: AWM75_00125.

## Fatty acid biosynthesis, initiation (module M00082, complete in this genome)
Step 1: Acetyl-CoA => Malonyl-CoA. ATP + Acetyl-CoA + HCO3- <=> ADP + Orthophosphate + Malonyl-CoA (R00742, EC 6.4.1.2). Catalysed by acetyl-CoA carboxylase, biotin carboxylase subunit: AWM75_00155; acetyl-CoA carboxylase carboxyl transferase subunit alpha: AWM75_00165; acetyl-CoA carboxylase carboxyl transferase subunit beta: AWM75_00160; acetyl-CoA carboxylase biotin carboxyl carrier protein: AWM75_00145.
Step 2: Malonyl-CoA => Malonyl-[acyl-carrier protein]. Malonyl-CoA + Acyl-carrier protein <=> CoA + Malonyl-[acyl-carrier protein] (R01626, EC 2.3.1.39). Catalysed by [acyl-carrier-protein] S-malonyltransferase: AWM75_00130.
Step 3: From the substrate of step 1: Acetyl-CoA => Acetyl-[acyl-carrier protein]. Reaction R01624. No gene is listed for this step.
Step 4: Acetyl-[acyl-carrier protein] + Malonyl-[acyl-carrier protein] => Acetoacetyl-[acp]. Reaction R04355 (AWM75_00140), as in step 1 of module M00083.
Alternative to steps 3-4: Acetyl-CoA + Malonyl-[acyl-carrier protein] => Acetoacetyl-[acp]. Acetyl-CoA + Malonyl-[acyl-carrier protein] <=> Acetoacetyl-[acp] + CoA + CO2 (R10707, EC 2.3.1.180). Catalysed by 3-oxoacyl-[acyl-carrier-protein] synthase III: AWM75_00115.

## Further reactions
Hexadecanoyl-[acp] => 3-Oxostearoyl-[acp]. Hexadecanoyl-[acp] + Malonyl-[acyl-carrier protein] <=> 3-Oxostearoyl-[acp] + Acyl-carrier protein + CO2 (R07762, EC 2.3.1.179). Catalysed by 3-oxoacyl-[acyl-carrier-protein] synthase II: AWM75_00140.
3-Oxostearoyl-[acp] => (3R)-3-Hydroxyoctadecanoyl-[acyl-carrier protein]. 3-Oxostearoyl-[acp] + NADPH + H+ <=> (3R)-3-Hydroxyoctadecanoyl-[acyl-carrier protein] + NADP+ (R07763, EC 1.1.1.100). Catalysed by 3-oxoacyl-[acyl-carrier protein] reductase: AWM75_00135, AWM75_00590, AWM75_05400.
(3R)-3-Hydroxyoctadecanoyl-[acyl-carrier protein] => (2E)-Octadecenoyl-[acp]. (3R)-3-Hydroxyoctadecanoyl-[acyl-carrier protein] <=> (2E)-Octadecenoyl-[acp] + H2O (R07764, EC 2.3.1.-, 4.2.1.-). Catalysed by 3-hydroxyacyl-[acyl-carrier-protein] dehydratase: AWM75_00150.
(2E)-Octadecenoyl-[acp] => Octadecanoyl-[acyl-carrier protein]. (2E)-Octadecenoyl-[acp] + NADH + H+ <=> Octadecanoyl-[acyl-carrier protein] + NAD+ (R07765, EC 1.3.1.9). Catalysed by enoyl-[acyl-carrier protein] reductase II: AWM75_00125.

## Modules complete in this genome
Fatty acid biosynthesis, initiation (M00082)
Fatty acid biosynthesis, elongation (M00083)
